One subsystem of O_786 (SysBioChalmers/EnzymeConstrained_humanModels), a genome-scale metabolic model of Homo sapiens: 38 reactions and 30 genes.

- alpha-tocotrienol + H+ + NADPH + O2 => 13-hydroxy-alpha-tocotrienol + H2O + NADP+ in the cytosol. HMR_6426 (EC 1.14.13.30), encoded by CYP4F11. PMID 11997390, 10191290, 12368403.
- 13-hydroxy-alpha-tocotrienol + H+ + 2 NADPH + 2 O2 => 13-carboxy-alpha-tocotrienol + 3 H2O + 2 NADP+ in the cytosol. HMR_6428 (EC 1.14.13.30), encoded by CYP4F11. PMID 10191290, 11997390, 12368403.
- alpha-tocotrienol + H+ + NADPH + O2 => 13-hydroxy-alpha-tocotrienol + H2O + NADP+ in the endoplasmic reticulum. HMR_6427 (EC 1.14.13.30), encoded by CYP4F11. PMID 11997390, 10191290, 12368403.
- 13-hydroxy-alpha-tocotrienol + H+ + 2 NADPH + 2 O2 => 13-carboxy-alpha-tocotrienol + 3 H2O + 2 NADP+ in the endoplasmic reticulum. HMR_6429 (EC 1.14.13.30), encoded by CYP4F11. PMID 10191290, 11997390, 12368403.
- 13-carboxy-alpha-tocotrienol + ATP + CoA + 2 H2O + NAD+ => 11-carboxy-alpha-tocotrienol + AMP + 2 H+ + NADH + PPi + propanoyl-CoA in the mitochondria. HMR_6432 (EC 1.1.1.35, 1.3.3.6, 2.3.1.154, 2.3.1.16, 3.1.2.2, 4.2.1.17, 5.1.99.4, 6.2.1.-), encoded by ACAA1 or HSD17B10 or HADHA or ACOX3 or ACOT7 or ACOT8 or ACOT2 or ECHS1 or SLC27A1 or HSD17B4 or HADHB or HADH or AASDH or ACOX1 or ACSF2 or SLC27A4 or ACAA2 or ACSF3 or ACOT1 or AMACR.
- 11-carboxy-alpha-tocotrienol + ATP + CoA + 2 H2O + NAD+ + O2 => 9-carboxy-alpha-tocotrienol + acetyl-CoA + AMP + 2 H+ + H2O2 + NADH + PPi in the mitochondria. HMR_6433 (EC 1.1.1.35, 1.3.1.34, 1.3.3.6, 2.3.1.16, 3.1.2.2, 3.1.2.27, 4.2.1.17, 5.1.99.4, 5.3.3.8, 6.2.1.-), encoded by ACAA1 or HSD17B10 or HADHA or ACOX3 or ACOT7 or ACOT8 or DECR1 or ACOT2 or ECHS1 or SLC27A1 or HSD17B4 or HADHB or HADH or AASDH or ACOX1 or ACSF2 or SLC27A4 or ACAA2 or ECI1 or ACSF3 or ACOT1 or ECI2 or AMACR or DECR2.
- 9-carboxy-alpha-tocotrienol + ATP + CoA + 2 H2O + NAD+ => 7-carboxy-alpha-tocotrienol + AMP + 2 H+ + NADH + PPi + propanoyl-CoA in the mitochondria. HMR_6434, no gene assigned.
- 7-carboxy-alpha-tocotrienol + ATP + CoA + 2 H2O + O2 => 5-carboxy-alpha-chromanol + acetyl-CoA + AMP + H+ + H2O2 + PPi in the mitochondria. HMR_6435 (EC 1.1.1.35, 1.3.1.34, 1.3.3.6, 2.3.1.16, 3.1.2.2, 3.1.2.27, 4.2.1.17, 5.1.99.4, 5.3.3.8, 6.2.1.-), encoded by ACAA1 or HSD17B10 or HADHA or ACOX3 or ACOT7 or ACOT8 or DECR1 or ACOT2 or ECHS1 or SLC27A1 or HSD17B4 or HADHB or HADH or AASDH or ACOX1 or ACSF2 or SLC27A4 or ACAA2 or ECI1 or ACSF3 or ACOT1 or ECI2 or AMACR or DECR2.
- 5-carboxy-alpha-chromanol + ATP + CoA + 2 H2O + NAD+ + O2 => 3-carboxy-alpha-chromanol + AMP + 2 H+ + H2O2 + NADH + PPi + propanoyl-CoA in the mitochondria. HMR_6436 (EC 1.1.1.35, 1.3.3.6, 2.3.1.154, 2.3.1.16, 3.1.2.2, 4.2.1.17, 5.1.99.4, 6.2.1.-), encoded by ACAA1 or HSD17B10 or HADHA or ACOX3 or ACOT7 or ACOT8 or ACOT2 or ECHS1 or SLC27A1 or HSD17B4 or HADHB or HADH or AASDH or ACOX1 or ACSF2 or SLC27A4 or ACAA2 or ACSF3 or ACOT1 or AMACR.
- gamma-tocotrienol + H+ + NADPH + O2 => 13-hydroxy-gamma-tocotrienol + H2O + NADP+ in the cytosol. HMR_6441 (EC 1.14.13.30), encoded by CYP4F11. PMID 11997390, 10191290, 12368403.
- 13-hydroxy-gamma-tocotrienol + H+ + 2 NADPH + 2 O2 => 13-carboxy-gamma-tocotrienol + 3 H2O + 2 NADP+ in the cytosol. HMR_6443 (EC 1.14.13.30), encoded by CYP4F11. PMID 11997390, 10191290, 12368403.
- gamma-tocotrienol + H+ + NADPH + O2 => 13-hydroxy-gamma-tocotrienol + H2O + NADP+ in the endoplasmic reticulum. HMR_6442 (EC 1.14.13.30), encoded by CYP4F11. PMID 11997390, 10191290, 12368403.
- 13-hydroxy-gamma-tocotrienol + H+ + 2 NADPH + 2 O2 => 13-carboxy-gamma-tocotrienol + 3 H2O + 2 NADP+ in the endoplasmic reticulum. HMR_6444 (EC 1.14.13.30), encoded by CYP4F11. PMID 11997390, 10191290, 12368403.
- 13-carboxy-gamma-tocotrienol + ATP + CoA + 2 H2O + NAD+ => 11-carboxy-gamma-tocotrienol + AMP + 2 H+ + NADH + PPi + propanoyl-CoA in the mitochondria. HMR_6447, no gene assigned.
- 11-carboxy-gamma-tocotrienol + ATP + CoA + 2 H2O + NAD+ + O2 => 9-carboxy-gamma-tocotrienol + acetyl-CoA + AMP + 2 H+ + H2O2 + NADH + PPi in the mitochondria. HMR_6448 (EC 1.1.1.35, 1.3.1.34, 1.3.3.6, 2.3.1.16, 3.1.2.2, 3.1.2.27, 4.2.1.17, 5.1.99.4, 5.3.3.8, 6.2.1.-), encoded by ACAA1 or HSD17B10 or HADHA or ACOX3 or ACOT7 or ACOT8 or DECR1 or ACOT2 or ECHS1 or SLC27A1 or HSD17B4 or HADHB or HADH or AASDH or ACOX1 or ACSF2 or SLC27A4 or ACAA2 or ECI1 or ACSF3 or ACOT1 or ECI2 or AMACR or DECR2.
- 9-carboxy-gamma-tocotrienol + ATP + CoA + 2 H2O + NAD+ => 7-carboxy-gamma-tocotrienol + AMP + 2 H+ + NADH + PPi + propanoyl-CoA in the mitochondria. HMR_6450 (EC 1.1.1.35, 1.3.3.6, 2.3.1.154, 2.3.1.16, 3.1.2.2, 4.2.1.17, 5.1.99.4, 6.2.1.-), encoded by ACAA1 or HSD17B10 or HADHA or ACOX3 or ACOT7 or ACOT8 or ACOT2 or ECHS1 or SLC27A1 or HSD17B4 or HADHB or HADH or AASDH or ACOX1 or ACSF2 or SLC27A4 or ACAA2 or ACSF3 or ACOT1 or AMACR.
- 7-carboxy-gamma-tocotrienol + ATP + CoA + 2 H2O + O2 => 5-carboxy-gamma-chromanol + acetyl-CoA + AMP + H+ + H2O2 + PPi in the mitochondria. HMR_6451 (EC 1.1.1.35, 1.3.1.34, 1.3.3.6, 2.3.1.16, 3.1.2.2, 3.1.2.27, 4.2.1.17, 5.1.99.4, 5.3.3.8, 6.2.1.-), encoded by ACAA1 or HSD17B10 or HADHA or ACOX3 or ACOT7 or ACOT8 or DECR1 or ACOT2 or ECHS1 or SLC27A1 or HSD17B4 or HADHB or HADH or AASDH or ACOX1 or ACSF2 or SLC27A4 or ACAA2 or ECI1 or ACSF3 or ACOT1 or ECI2 or AMACR or DECR2.
- 5-carboxy-gamma-chromanol + ATP + CoA + 2 H2O + NAD+ + O2 => AMP + gamma-carboxyethyl-hydroxychroman + 2 H+ + H2O2 + NADH + PPi + propanoyl-CoA in the mitochondria. HMR_6453 (EC 1.1.1.35, 1.3.3.6, 2.3.1.154, 2.3.1.16, 3.1.2.2, 4.2.1.17, 5.1.99.4, 6.2.1.-), encoded by ACAA1 or HSD17B10 or HADHA or ACOX3 or ACOT7 or ACOT8 or ACOT2 or ECHS1 or SLC27A1 or HSD17B4 or HADHB or HADH or AASDH or ACOX1 or ACSF2 or SLC27A4 or ACAA2 or ACSF3 or ACOT1 or AMACR.
- gamma-tocopherol + H+ + NADPH + O2 => 13-hydroxy-gamma-tocopherol + H2O + NADP+ in the cytosol. HMR_6464 (EC 1.14.13.30), encoded by CYP4F11. PMID 11997390.
- 13-hydroxy-gamma-tocopherol + H+ + 2 NADPH + 2 O2 => 13-carboxy-gamma-tocopherol + 3 H2O + 2 NADP+ in the cytosol. HMR_6466 (EC 1.14.13.30), encoded by CYP4F11. PMID 11997390.
- gamma-tocopherol + H+ + NADPH + O2 => 13-hydroxy-gamma-tocopherol + H2O + NADP+ in the endoplasmic reticulum. HMR_6465 (EC 1.14.13.30), encoded by CYP4F11. PMID 11997390.
- 13-hydroxy-gamma-tocopherol + H+ + 2 NADPH + 2 O2 => 13-carboxy-gamma-tocopherol + 3 H2O + 2 NADP+ in the endoplasmic reticulum. HMR_6467 (EC 1.14.13.30), encoded by CYP4F11. PMID 11997390.
- 13-carboxy-gamma-tocopherol + ATP + CoA + 2 H2O + NAD+ + O2 => 11-carboxy-gamma-chromanol + AMP + 2 H+ + H2O2 + NADH + PPi + propanoyl-CoA in the mitochondria. HMR_6470, no gene assigned.
- 11-carboxy-gamma-chromanol + ATP + CoA + 2 H2O + NAD+ + O2 => 9-carboxy-gamma-chromanol + acetyl-CoA + AMP + 2 H+ + H2O2 + NADH + PPi in the mitochondria. HMR_6471 (EC 1.1.1.35, 1.3.3.6, 2.3.1.154, 2.3.1.16, 3.1.2.2, 4.2.1.17, 5.1.99.4, 6.2.1.-), encoded by ACAA1 or HSD17B10 or HADHA or ACOX3 or ACOT7 or ACOT8 or ACOT2 or ECHS1 or SLC27A1 or HSD17B4 or HADHB or HADH or AASDH or ACOX1 or ACSF2 or SLC27A4 or ACAA2 or ACSF3 or ACOT1 or AMACR.
- 9-carboxy-gamma-chromanol + ATP + CoA + 2 H2O + NAD+ + O2 => 7-carboxy-gamma-chromanol + AMP + 2 H+ + H2O2 + NADH + PPi + propanoyl-CoA in the mitochondria. HMR_6472 (EC 1.1.1.35, 1.3.3.6, 2.3.1.154, 2.3.1.16, 3.1.2.2, 4.2.1.17, 5.1.99.4, 6.2.1.-), encoded by ACAA1 or HSD17B10 or HADHA or ACOX3 or ACOT7 or ACOT8 or ACOT2 or ECHS1 or SLC27A1 or HSD17B4 or HADHB or HADH or AASDH or ACOX1 or ACSF2 or SLC27A4 or ACAA2 or ACSF3 or ACOT1 or AMACR.
- 7-carboxy-gamma-chromanol + ATP + CoA + 2 H2O + NAD+ + O2 => 5-carboxy-gamma-chromanol + acetyl-CoA + AMP + 2 H+ + H2O2 + NADH + PPi in the mitochondria. HMR_6473 (EC 1.1.1.35, 1.3.3.6, 2.3.1.154, 2.3.1.16, 3.1.2.2, 4.2.1.17, 5.1.99.4, 6.2.1.-), encoded by ACAA1 or HSD17B10 or HADHA or ACOX3 or ACOT7 or ACOT8 or ACOT2 or ECHS1 or SLC27A1 or HSD17B4 or HADHB or HADH or AASDH or ACOX1 or ACSF2 or SLC27A4 or ACAA2 or ACSF3 or ACOT1 or AMACR.
- alpha-tocopherol + H+ + NADPH + O2 => 13-hydroxy-alpha-tocopherol + H2O + NADP+ in the cytosol. HMR_6476 (EC 1.14.13.30), encoded by CYP4F11. PMID 11997390.
- 13-hydroxy-alpha-tocopherol + H+ + 2 NADPH + 2 O2 => 13-carboxy-alpha-tocopherol + 3 H2O + 2 NADP+ in the cytosol. HMR_6478 (EC 1.14.13.30), encoded by CYP4F11. PMID 11997390.
- alpha-tocopherol + H+ + NADPH + O2 => 13-hydroxy-alpha-tocopherol + H2O + NADP+ in the endoplasmic reticulum. HMR_6477 (EC 1.14.13.30), encoded by CYP4F11. PMID 11997390.
- 13-hydroxy-alpha-tocopherol + H+ + 2 NADPH + 2 O2 => 13-carboxy-alpha-tocopherol + 3 H2O + 2 NADP+ in the endoplasmic reticulum. HMR_6479 (EC 1.14.13.30), encoded by CYP4F11. PMID 11997390.
- 13-carboxy-alpha-tocopherol + ATP + CoA + 2 H2O + NAD+ + O2 => 11-carboxy-alpha-chromanol + AMP + 2 H+ + H2O2 + NADH + PPi + propanoyl-CoA in the mitochondria. HMR_6482, no gene assigned.
- 11-carboxy-alpha-chromanol + ATP + CoA + 2 H2O + NAD+ + O2 => 9-carboxy-alpha-chromanol + acetyl-CoA + AMP + 2 H+ + H2O2 + NADH + PPi in the mitochondria. HMR_6484 (EC 1.1.1.35, 1.3.3.6, 2.3.1.154, 2.3.1.16, 3.1.2.2, 4.2.1.17, 5.1.99.4, 6.2.1.-), encoded by ACAA1 or HSD17B10 or HADHA or ACOX3 or ACOT7 or ACOT8 or ACOT2 or ECHS1 or SLC27A1 or HSD17B4 or HADHB or HADH or AASDH or ACOX1 or ACSF2 or SLC27A4 or ACAA2 or ACSF3 or ACOT1 or AMACR.
- 9-carboxy-alpha-chromanol + ATP + CoA + 2 H2O + NAD+ + O2 => 7-carboxy-alpha-chromanol + AMP + 2 H+ + H2O2 + NADH + PPi + propanoyl-CoA in the mitochondria. HMR_6486 (EC 1.1.1.35, 1.3.3.6, 2.3.1.154, 2.3.1.16, 3.1.2.2, 4.2.1.17, 5.1.99.4, 6.2.1.-), encoded by ACAA1 or HSD17B10 or HADHA or ACOX3 or ACOT7 or ACOT8 or ACOT2 or ECHS1 or SLC27A1 or HSD17B4 or HADHB or HADH or AASDH or ACOX1 or ACSF2 or SLC27A4 or ACAA2 or ACSF3 or ACOT1 or AMACR.
- 7-carboxy-alpha-chromanol + ATP + CoA + 2 H2O + NAD+ + O2 => 5-carboxy-alpha-chromanol + acetyl-CoA + AMP + 2 H+ + H2O2 + NADH + PPi in the mitochondria. HMR_6488, no gene assigned.
- gamma-carboxyethyl-hydroxychroman + UDP-glucuronate => gamma-CEHC-glucuronide + UDP in the cytosol. HMR_6490 (EC 2.4.1.17), encoded by UGT1A6 or UGT1A1 or ENSG00000242366 or UGT1A4. PMID 10191290.
- gamma-CEHC-glucuronide + H2O <=> gamma-carboxyethyl-hydroxychroman + glucuronate + H+ in the cytosol. HMR_6492 (EC 3.2.1.31), encoded by GUSB. PMID 10191290.
- 3-carboxy-alpha-chromanol + UDP-glucuronate => alpha-CEHC-glucuronide + UDP in the cytosol. HMR_6495 (EC 2.4.1.17), encoded by UGT1A6 or UGT1A1 or ENSG00000242366 or UGT1A4. PMID 10191290.
- alpha-CEHC-glucuronide + H2O => 3-carboxy-alpha-chromanol + glucuronate + H+ in the cytosol. HMR_6496 (EC 3.2.1.31), encoded by GUSB. PMID 10191290, 11818531, 11087858, 10690708.

Subsystem: Vitamin E metabolism